Tryptophan metabolism in Helicobacter pylori Hp H 10
Subsystem of AGORA2 Helicobacter pylori Hp H 10, a genome-scale metabolic model of Helicobacter pylori Hp H 10, version 2.01. It holds 13 reactions and 20 genes.
Reactions are grouped by the subsystem they have in other AGORA2 strains.

- 2 Acetyl-CoA ⇌ Acetoacetyl-CoA + CoA in the cytoplasm. Acetyl Coenzyme A C-Acetyltransferase (EC 2.3.1.9), encoded by AYS21_RS04235 or WP_001006945.1 or AYS21_RS04235.
- 2-aminomuconate(2-) + H2O + H+ + NADPH → 2-oxoadipate(2-) + NADP+ + Ammonium in the cytoplasm. 2-Aminomuconate Reductase (EC 1.5.1.-), encoded by WP_001169424.1.
- chorismate + L-glutamine → anthranilate + L-glutamate + H+ + Pyruvate in the cytoplasm. anthranilate synthase (EC 4.1.3.27), encoded by 992063.3.1376_2.peg or 992063.3.1377_1.peg.
- anthranilate + 5-Phospho-alpha-D-ribose 1-diphosphate → Diphosphate + N-(5-Phospho-D-ribosyl)anthranilate in the cytoplasm. anthranilate phosphoribosyltransferase (EC 2.4.2.18), encoded by 992063.3.1375_5.peg.
- N-(5-Phospho-D-ribosyl)anthranilate ⇌ 1-(2-Carboxyphenylamino)-1-deoxy-D-ribulose 5-phosphate in the cytoplasm. phosphoribosylanthranilate isomerase (EC 5.3.1.24), encoded by 992063.3.1374_9_6.peg.
- 1-(2-Carboxyphenylamino)-1-deoxy-D-ribulose 5-phosphate + H+ → C-(3-Indolyl)-glycerol 3-phosphate + CO2 + H2O in the cytoplasm. indole-3-glycerol-phosphate synthase (EC 4.1.1.48), encoded by 992063.3.1374_9_6.peg.
- C-(3-Indolyl)-glycerol 3-phosphate + L-serine → Glyceraldehyde 3-phosphate + H2O + L-tryptophan in the cytoplasm. tryptophan synthase (indoleglycerol phosphate) (EC 4.2.1.20), encoded by 992063.3.1372_10.peg or 992063.3.1373_11.peg.
- C-(3-Indolyl)-glycerol 3-phosphate ⇌ Glyceraldehyde 3-phosphate + Indole in the cytoplasm. (1S,2R)-1-C-(indol-3-yl)glycerol 3-phosphate (EC 4.2.1.20), encoded by (AYS21_RS06690 and AYS21_RS06695) or AYS21_RS01170.
- Indole + L-serine → H2O + L-tryptophan in the cytoplasm. tryptophan synthase (indole) (EC 4.2.1.122, 4.2.1.20), encoded by (AYS21_RS06695 and AYS21_RS06690) or AYS21_RS01170.
- chorismate + Ammonium → anthranilate + H2O + H+ + Pyruvate in the cytoplasm. anthranilate synthase 2 (EC 4.1.3.27), encoded by AYS21_RS06710 and AYS21_RS06715.
- 5-(beta-Formylethyl)-4,6-dihydroxypicolinate + H2O + NADP+ ⇌ 5-(beta-Carboxyethyl)-4,6-dihydroxypicolinate + 2 H+ + NADPH in the cytoplasm. 5-(2-Formylethyl)-4,6-dihydroxypicolinate: NADP+ Oxidoreductase, encoded by AYS21_RS06210 or WP_000860895.1.
- 5-(beta-Formylethyl)-4,6-dihydroxypicolinate + H2O + NAD+ ⇌ 5-(beta-Carboxyethyl)-4,6-dihydroxypicolinate + 2 H+ + NADH in the cytoplasm. 5-(2-Formylethyl)-4,6-dihydroxypicolinate: NAD+ Oxidoreductase, encoded by WP_000860895.1 or AYS21_RS06210.
- 2 3-hydroxyanthranilate + 4 O2 → Cinnavalininate + 2 Hydrogen peroxide + 4 H+ + 2 superoxide in the cytoplasm. Catalase (EC 1.11.1.6), encoded by WP_000719620.1 or AYS21_RS05125 or AYS21_RS02660 or WP_000247381.1.